4-aminobutanoate degradation V in Nostoc punctiforme
Subsystem of Nostoc-punctiforme (paromita98/RECONSTRUCTION-OF-GENOME-SCALE-METABOLIC-MODEL), a genome-scale metabolic model of Nostoc punctiforme. It holds 9 reactions and 3 genes.

- 2 NADH + Crotonyl-CoA + 2 Oxidizedferredoxin -> 2 NAD + Butyryl-CoA + 2 Reducedferredoxin in the cytosol. Butyryl-CoA dehydrogenase (Etf complex) (EC 1.3.1.109), encoded by NC_010628_1_4312055_4310946.
- Acetate + Butyryl-CoA <-> Acetyl-CoA + Butyrate in the cytosol. Butanoyl-CoA:acetate CoA-transferase (EC 2.8.3.1, 2.8.3.8), encoded by NC_010628_1_6325786_6324740.
- Acetate + Acetoacetyl-CoA <-> Acetyl-CoA + Acetoacetate in the cytosol. Acetoacetyl-CoA:acetate CoA-transferase (EC 2.8.3.1, 2.8.3.8), encoded by NC_010628_1_6325786_6324740.
- H+ + Acetyl-CoA + 3-Hydroxy-5-oxohexanoate <-> Acetate + 3-Hydroxy-5-oxohexanoyl-CoA in the cytosol. 3-hydroxy-5-oxohexanoyl-CoA:acetate CoA-transferase (EC 2.8.3.1, 2.8.3.8), encoded by NC_010628_1_6325786_6324740.
- Acetate + Acyl-CoA -> H+ + Acetyl-CoA + Alkanate in the cytosol. Acyl-CoA:acetate CoA-transferase (EC 2.8.3.1, 2.8.3.8), encoded by NC_010628_1_6325786_6324740.
- Acetyl-CoA + Hexanoate <-> Acetate + Hexanoyl-CoA in the cytosol. Acetyl-CoA:hexanoate-CoA transferase (EC 2.8.3.1, 2.8.3.8), encoded by NC_010628_1_6325786_6324740.
- H2O + NAD + L-Glutamate <-> H+ + NH3 + NADH + 2-Oxoglutarate in the cytosol. L-Glutamate:NAD+ oxidoreductase (deaminating) (EC 1.4.1.2), no gene assigned.
- 2-Oxoglutarate + beta-Alanine <-> L-Glutamate + 3-Oxopropanoate in the cytosol. beta-alanine:2-oxoglutarate aminotransferase (EC 2.6.1.19), no gene assigned.
- 2-Oxoglutarate + GABA <-> L-Glutamate + 4-Oxobutanoate in the cytosol. 4-Aminobutanoate:2-oxoglutarate aminotransferase (EC 2.6.1.19), encoded by NC_010628_1_6144831_6143620.

Genes: NC_010628_1_6325786_6324740, NC_010628_1_6144831_6143620, NC_010628_1_4312055_4310946